Pyruvate metabolism in Dictyostelium discoideum
Subsystem of No description (dengxiao01/model_contorl), a genome-scale metabolic model of Dictyostelium discoideum. It holds 4 reactions and 5 genes.
The model file names no subsystems; reactions are grouped by the subsystem or pathway that their identifiers have in BiGG, VMH, KEGG or MetaCyc, so a group may be only a fragment of its pathway.

reaction | equation | compartment | EC | gene rule | PMID
mnxr101037 | NADH + H(+) + pyruvate <-> (R)-lactate + NAD(+) | generic compartment 1 | 1.1.1.27, 1.1.1.28 | ldhA;DDB_G0281101 | -
mnxr102097 | CO2 + pyruvate <-> H(+) + oxaloacetate | generic compartment 1 | 1.1.1.38, 1.1.1.40, 4.1.1.112, 4.1.1.3, 4.1.1.32, 4.1.2.52, 4.1.3.16, 4.1.3.17, 4.1.3.39, 4.4.1.1 | malA;sigA;DDB_G0272524 | -
mnxr190549 | acetyl-CoA + H2O <-> H(+) + acetate + CoA | generic compartment 1 | 2.3.1.226, 2.3.1.31, 2.3.3.10, 2.3.3.13, 3.1.2.1, 3.1.2.17, 3.1.2.2, 3.1.2.20, 3.1.2.23 | ach1;DDB_G0287519 | -
mnxr190571 | acetyl-CoA + diphosphate + AMP <-> acetate + ATP + CoA | generic compartment 1 | 6.2.1.1, 6.2.1.17 | acsA;DDB_G0277815 or aslB;DDB_G0274939 | -

Genes: ldhA;DDB_G0281101, malA;sigA;DDB_G0272524, ach1;DDB_G0287519, acsA;DDB_G0277815, aslB;DDB_G0274939